Path2Models BMID000000140820: Reactions with no subsystem (part 2 of 5)
Organism: Coxiella burnetii (strain CbuK_Q154)
658 reactions and 344 genes.

- H(+) + NADH(2-) + 3,22-dioxochol-4-en-24-oyl-CoA <=> NAD(+) + 22-hydroxy-3-oxochol-4-en-24-oyl-CoA in the intracellular. MNXR22324_i (EC 1.1.1.35), encoded by MetaCyc_GHWU_713_MONOMER.
- H(+) + NADH(2-) + 3-oxo-fatty acyl-CoA(4-) <=> a (3S)-3-hydroxyacyl-CoA + NAD(+) in the intracellular. MNXR61444_i (EC 1.1.1.211, 1.1.1.35), encoded by MetaCyc_GHWU_713_MONOMER.
- H2O + a trans-2-enoyl-CoA <=> a (3S)-3-hydroxyacyl-CoA in the intracellular. MNXR20333_i (EC 4.2.1.17, 4.2.1.74), encoded by MetaCyc_GHWU_1259_MONOMER.
- a (3R)-3-hydroxyacyl-CoA <=> a (3S)-3-hydroxyacyl-CoA in the intracellular. MNXR20609_i (EC 5.1.2.3), encoded by MetaCyc_GHWU_1259_MONOMER.
- H(+) + NADH(2-) + 3,24-dioxocholest-4-en-26-oyl-CoA <=> NAD(+) + 24-hydroxy-3-oxocholest-4-en-26-oyl-CoA in the intracellular. MNXR22320_i (EC 1.1.1.35), encoded by MetaCyc_GHWU_713_MONOMER.
- 2 H(+) + NADH(2-) + urate <=> 9H-xanthine + H2O + NAD(+) in the intracellular. MNXR26379_i (EC 1.17.1.4), no gene assigned.
- H2O + fluoroacetaldehyde + NAD(+) <=> 2 H(+) + NADH(2-) + fluoroacetate in the intracellular. fluoroacetaldehyde:NAD+ oxidoreductase (EC 1.2.1.69), no gene assigned.
- NADH(2-) + H2O <=> (6S)-6beta-hydroxy-1,4,5,6-tetrahydronicotinamide adenine dinucleotide in the intracellular. MNXR22348_i, no gene assigned.
- NADH(2-) + H2O <=> (6R)-6beta-hydroxy-1,4,5,6-tetrahydronicotinamide adenine dinucleotide in the intracellular. MNXR22349_i, no gene assigned.
- NADH(2-) + avenastenone + CO(2) <=> 4α-carboxy-stigmasta-7,24(241)-dien-3β-ol + NAD(+) in the intracellular. MNXR21806_i (EC 1.1.1.-), no gene assigned.
- NADH(2-) + 4α-formyl-stigmasta-7,24(241)-dien-3β-ol + ferricytochrome b5 + dioxygen <=> 4α-carboxy-stigmasta-7,24(241)-dien-3β-ol + ferrocytochrome b5 + H2O + NAD(+) in the intracellular. MNXR21805_i (EC 1.14.13.-), no gene assigned.
- NADH(2-) + 4α-hydroxymethyl-stigmasta-7,24(241)-dien-3β-ol + ferricytochrome b5 + dioxygen <=> 4α-formyl-stigmasta-7,24(241)-dien-3β-ol + ferrocytochrome b5 + 2 H2O + NAD(+) in the intracellular. MNXR21804_i (EC 1.14.13.-), no gene assigned.
- NADH(2-) + ferricytochrome b5 + (Z)-24-ethylidenelophenol + dioxygen <=> 4α-hydroxymethyl-stigmasta-7,24(241)-dien-3β-ol + ferrocytochrome b5 + H2O + NAD(+) in the intracellular. MNXR21803_i (EC 1.14.13.-), no gene assigned.
- NADH(2-) + 4α-formyl-ergosta-7,24(241)-dien-3β-ol + ferricytochrome b5 + dioxygen <=> 4α-carboxy-ergosta-7,24(241)-dien-3β-ol + ferrocytochrome b5 + H2O + NAD(+) in the intracellular. MNXR21800_i (EC 1.14.13.-), no gene assigned.
- NADH(2-) + episterone + CO(2) <=> 4α-carboxy-ergosta-7,24(241)-dien-3β-ol + NAD(+) in the intracellular. MNXR21801_i (EC 1.1.1.-), no gene assigned.
- NADH(2-) + 4α-hydroxymethyl-ergosta-7,24(241)-dien-3β-ol + ferricytochrome b5 + dioxygen <=> 4α-formyl-ergosta-7,24(241)-dien-3β-ol + ferrocytochrome b5 + 2 H2O + NAD(+) in the intracellular. MNXR21799_i (EC 1.14.13.-), no gene assigned.
- NADH(2-) + ferricytochrome b5 + 24-methylidenelophenol + dioxygen <=> 4α-hydroxymethyl-ergosta-7,24(241)-dien-3β-ol + ferrocytochrome b5 + H2O + NAD(+) in the intracellular. MNXR21798_i (EC 1.14.13.-), no gene assigned.
- NADH(2-) + 4α-formyl,4β,14α-dimethyl-9β,19-cyclo-5α-ergost-24(241)-en-3β-ol + ferricytochrome b5 + dioxygen <=> 4α-carboxy-4β,14α-dimethyl-9β,19-cyclo-5α-ergost-24(241)-en-3β-ol + ferrocytochrome b5 + H2O + NAD(+) in the intracellular. MNXR21795_i (EC 1.14.13.-), no gene assigned.
- NADH(2-) + cycloeucalenone + CO(2) <=> 4α-carboxy-4β,14α-dimethyl-9β,19-cyclo-5α-ergost-24(241)-en-3β-ol + NAD(+) in the intracellular. MNXR21796_i (EC 1.1.1.-), no gene assigned.
- NADH(2-) + ferricytochrome b5 + dioxygen + 24-methylenecycloartanol <=> 4α-hydroxymethyl,4β,14α-dimethyl-9β,19-cyclo-5α-ergost-24(241)-en-3β-ol + ferrocytochrome b5 + H2O + NAD(+) in the intracellular. MNXR21794_i (EC 1.14.13.-), no gene assigned.
- NADH(2-) + 4α-hydroxymethyl,4β,14α-dimethyl-9β,19-cyclo-5α-ergost-24(241)-en-3β-ol + ferricytochrome b5 + dioxygen <=> 4α-formyl,4β,14α-dimethyl-9β,19-cyclo-5α-ergost-24(241)-en-3β-ol + ferrocytochrome b5 + 2 H2O + NAD(+) in the intracellular. MNXR21793_i (EC 1.14.13.-), no gene assigned.
- H2O + 2 NAD(+) + UDP-N-acetyl-alpha-D-mannosamine <=> 3 H(+) + 2 NADH(2-) + UDP-N-acetyl-beta-D-mannosaminouronate in the intracellular. MNXR64215_i (EC 1.1.1.-), encoded by MetaCyc_GHWU_711_MONOMER.
- H(+) + UDP + beta-D-ManNAcA-(1->4)-alpha-D-GlcNAc-1-diphospho-ditrans,octacis-undecaprenol <=> N-acetyl-D-glucosaminyldiphospho-ditrans,octacis-undecaprenol + UDP-N-acetyl-beta-D-mannosaminouronate in the intracellular. MNXR56888_i (EC 2.4.1.180), no gene assigned.
- UDP-N-acetyl-alpha-D-glucosamine(2-) + ditrans,octacis-undecaprenyl phosphate <=> N-acetyl-D-glucosaminyldiphospho-ditrans,octacis-undecaprenol + UMP(2-) in the intracellular. UDP-N-acetyl-D-glucosamine:undecaprenyl-phosphate N-acetyl-D-glucosamine phosphotransferase (EC 2.7.8.33), encoded by MetaCyc_GHWU_1300_MONOMER.
- UDP-N-acetylmuramoyl-L-alanyl-gamma-D-glutamyl-L-lysyl-D-alanyl-D-alanine(3-) + ditrans,octacis-undecaprenyl phosphate <=> undecaprenyldiphosphonato-N-acetylmuramoyl-L-alanyl-D-gamma-glutamyl-L-lysyl-D-alanyl-D-alanine + UMP(2-) in the intracellular. MNXR36198_i (EC 2.7.8.13), encoded by MetaCyc_GHWU_1921_MONOMER.
- UMP(2-) + H2O <=> uridine + phosphate in the intracellular. RXN-14025, no gene assigned.
- H2O + uridine <=> uracil + aldehydo-D-ribose in the intracellular. MNXR6175_i (EC 3.2.2.3), no gene assigned.
- beta-D-ribose <=> aldehydo-D-ribose in the intracellular. MNXR24255_i, no gene assigned.
- H2O + guanosine <=> aldehydo-D-ribose + guanine in the intracellular. MNXR24172_i (EC 3.2.2.1), no gene assigned.
- H2O + cytidine <=> aldehydo-D-ribose + cytosine in the intracellular. MNXR5507_i (EC 3.2.2.-), no gene assigned.
- H(+) + queuine + a guanine34 in tRNA <=> guanine + queuosine at position 34 of a tRNA in the intracellular. MNXR62085_i (EC 2.4.2.29), encoded by MetaCyc_GHWU_934_MONOMER.
- an epoxyqueuosine34 in tRNA <=> queuosine at position 34 of a tRNA in the intracellular. MNXR49556_i, no gene assigned.
- 7-ammoniomethyl-7-deazaguanine + a guanine34 in tRNA <=> a 7-aminomethyl-7-deazaguanosine34 in tRNA + guanine in the intracellular. MNXR63854_i (EC 2.4.2.29), encoded by MetaCyc_GHWU_934_MONOMER.
- 2 H(+) + an epoxyqueuosine34 in tRNA + adenine + L-methionine zwitterion <=> a 7-aminomethyl-7-deazaguanosine34 in tRNA + S-adenosyl-L-methionine in the intracellular. MNXR24120_i (EC 2.4.99.17), encoded by MetaCyc_GHWU_1063_MONOMER.
- H(+) + S-adenosyl-L-homocysteine + menaquinol-8 <=> S-adenosyl-L-methionine + 2-demethylmenaquinol-8 in the intracellular. MNXR710_i (EC 2.1.1.163), encoded by MetaCyc_GHWU_2063_MONOMER.
- H(+) + 5-methylcytosine967 in 16S rRNA + S-adenosyl-L-homocysteine <=> cytosine967 in 16S rRNA + S-adenosyl-L-methionine in the intracellular. MNXR57390_i (EC 2.1.1.176), encoded by MetaCyc_GHWU_22_MONOMER.
- H(+) + S-adenosyl-L-homocysteine + N1-methylguanine9 in tRNA <=> guanine9 in tRNA + S-adenosyl-L-methionine in the intracellular. MNXR57541_i (EC 2.1.1.221), encoded by MetaCyc_GHWU_1411_MONOMER.
- H(+) + S-adenosyl-L-homocysteine + N1-methylguanine37 in tRNA <=> guanine37 in tRNA + S-adenosyl-L-methionine in the intracellular. MNXR57540_i (EC 2.1.1.228), encoded by MetaCyc_GHWU_1411_MONOMER.
- 5'-deoxy-5'-fluoroadenosine + L-methionine zwitterion <=> S-adenosyl-L-methionine + fluoride in the intracellular. S-adenosyl-L-methionine:fluoride adenosyltransferase (EC 2.5.1.63), no gene assigned.
- H(+) + S-adenosyl-L-homocysteine + ubiquinol-10 <=> S-adenosyl-L-methionine + 3-demethylubiquinol-10 in the intracellular. MNXR23725_i (EC 2.1.1.64), encoded by MetaCyc_GHWU_544_MONOMER.
- H(+) + S-adenosyl-L-homocysteine + ubiquinol-8 <=> S-adenosyl-L-methionine + 3-demethylubiquinol-8 in the intracellular. MNXR1632_i (EC 2.1.1.64), encoded by MetaCyc_GHWU_544_MONOMER.
- H(+) + ubiquinol-7 + S-adenosyl-L-homocysteine <=> S-adenosyl-L-methionine + 3-demethylubiquinol-7 in the intracellular. MNXR23718_i (EC 2.1.1.64), no gene assigned.
- H(+) + S-adenosyl-L-homocysteine + ubiquinol-9 <=> S-adenosyl-L-methionine + 3-demethylubiquinol-9 in the intracellular. MNXR35271_i (EC 2.1.1.64), no gene assigned.
- H(+) + S-adenosyl-L-homocysteine + ubiquinol-6 <=> S-adenosyl-L-methionine + 3-demethylubiquinol-6 in the intracellular. MNXR13760_i (EC 2.1.1.64), encoded by MetaCyc_GHWU_544_MONOMER.
- S-adenosyl-L-homocysteine + a methylated methyl acceptor <=> S-adenosyl-L-methionine + a demethylated methyl acceptor in the intracellular. MNXR49698_i (EC 2.1.1.-), no gene assigned.
- S-adenosyl-L-homocysteine + precorrin-2(7-) <=> S-adenosyl-L-methionine + precorrin-1(8-) in the intracellular. MNXR6043_i (EC 2.1.1.107), encoded by MetaCyc_GHWU_2122_MONOMER.
- H(+) + S-adenosyl-L-homocysteine + precorrin-1(8-) <=> S-adenosyl-L-methionine + uroporphyrinogen III(8-) in the intracellular. S-adenosyl-L-methionine:uroporphyrinogen-III C-methyltransferase (EC 2.1.1.107), encoded by MetaCyc_GHWU_2122_MONOMER.
- H(+) + 2 S-adenosyl-L-homocysteine + precorrin-2(7-) <=> 2 S-adenosyl-L-methionine + uroporphyrinogen III(8-) in the intracellular. MNXR5286_i (EC 2.1.1.107), encoded by MetaCyc_GHWU_2122_MONOMER.
- 2 H(+) + 2-iminoacetate + 5'-deoxyadenosine + L-methionine zwitterion + 4-methylphenol + an oxidized electron acceptor <=> S-adenosyl-L-methionine + AH2 + L-tyrosine zwitterion in the intracellular. MNXR57578_i (EC 4.1.99.19), no gene assigned.
- AH2 + fumarate(2-) <=> succinate(2-) + an oxidized electron acceptor in the intracellular. succinate:acceptor oxidoreductase (EC 1.3.99.1), encoded by CbuK_1472 or CbuK_1473 or CbuK_1474 or CbuK_1475 or MetaCyc_GHWU_1468_MONOMER or MetaCyc_GHWU_1469_MONOMER or MetaCyc_GHWU_1470_MONOMER or MetaCyc_GHWU_1471_MONOMER.
- 2 H(+) + ascorbate + an oxidized electron acceptor <=> AH2 + Ascorbate radical in the intracellular. MNXR62255_i, no gene assigned.
- pyruvate + AH2 <=> (R)-lactate + an oxidized electron acceptor in the intracellular. (R)-2-hydroxy-acid:acceptor 2-oxidoreductase (EC 1.1.99.6), encoded by MetaCyc_GHWU_573_MONOMER.
- H(+) + AH2 + 2-(sulfomethyl)thiazolidine-4-carboxylate <=> sulfoethylcysteine + an oxidized electron acceptor in the intracellular. MNXR62090_i, no gene assigned.
- AH2 + (2E)-3-[(3aS,4S,5R,7aS)-5-hydroxy-7a-methyl-1-oxo-octahydro-1H-inden-4-yl]prop-2-enoyl-CoA <=> 5-hydroxy-3-[(3aS,4S,5R,7aS)-7a-methyl-1,5-dioxo-octahydro-1H-inden-4-yl]propanoyl-CoA + an oxidized electron acceptor in the intracellular. MNXR62680_i (EC 1.3.99.-), no gene assigned.
- H(+) + NADPH + 3-[(3aS,4S,7aS)-7a-methyl-1,5-dioxo-octahydro-1H-inden-4-yl]propanoyl-CoA <=> 5-hydroxy-3-[(3aS,4S,5R,7aS)-7a-methyl-1,5-dioxo-octahydro-1H-inden-4-yl]propanoyl-CoA + NADP(+) in the intracellular. MNXR22342_i (EC 1.1.1.145), no gene assigned.
- H(+) + NADPH + 3-oxo-docosapentaenoyl-CoA <=> NADP(+) + 3-hydroxy-docosapentaenoyl-CoA in the intracellular. MNXR62989_i (EC 1.1.1.100), encoded by MetaCyc_GHWU_218_MONOMER or MetaCyc_GHWU_1359_MONOMER or MetaCyc_GHWU_1548_MONOMER.
- H(+) + NADPH + an acetoacetyl-[acp] <=> NADP(+) + a (R)-3-hydroxybutanoyl-[acp] in the intracellular. MNXR23861_i (EC 1.1.1.100), encoded by MetaCyc_GHWU_218_MONOMER or MetaCyc_GHWU_1359_MONOMER or MetaCyc_GHWU_1548_MONOMER.
- H2O + a crotonyl-[acp] <=> a (R)-3-hydroxybutanoyl-[acp] in the intracellular. MNXR20006_i (EC 4.2.1.59), no gene assigned.
- H(+) + NADPH + 3-oxo-eicosatrienoyl-CoA <=> NADP(+) + 3-hydroxy-eicosatrienoyl-CoA in the intracellular. MNXR62733_i (EC 1.1.1.100), encoded by MetaCyc_GHWU_218_MONOMER or MetaCyc_GHWU_1359_MONOMER or MetaCyc_GHWU_1548_MONOMER.
- H(+) + a cis-delta17-3-oxo-C36:1-[acp] + NADPH <=> a cis-delta17-3-hydroxyC36:1-[acp] + NADP(+) in the intracellular. MNXR64086_i (EC 1.1.1.100), encoded by MetaCyc_GHWU_218_MONOMER or MetaCyc_GHWU_1359_MONOMER or MetaCyc_GHWU_1548_MONOMER.
- H(+) + NADPH + a 3-oxo-hexanoyl-[acp] <=> an (R)-3-hydroxyhexanoyl-[acp] + NADP(+) in the intracellular. MNXR23864_i (EC 1.1.1.100), encoded by MetaCyc_GHWU_218_MONOMER or MetaCyc_GHWU_1359_MONOMER or MetaCyc_GHWU_1548_MONOMER.
- H2O + a trans hex-2-enoyl-[acp] <=> an (R)-3-hydroxyhexanoyl-[acp] in the intracellular. MNXR23865_i (EC 4.2.1.59), no gene assigned.
- H(+) + a 3-oxo-cis-Δ9-hexadecenoyl-[acp] + NADPH <=> a 3R-hydroxy cis Δ9-hexadecenoyl-[acp] + NADP(+) in the intracellular. MNXR20969_i (EC 1.1.1.100), encoded by MetaCyc_GHWU_218_MONOMER or MetaCyc_GHWU_1359_MONOMER or MetaCyc_GHWU_1548_MONOMER.
- a 3R-hydroxy cis Δ9-hexadecenoyl-[acp] <=> a trans-Δ3-cis-Δ9-hexadecenoyl-[acp] + H2O in the intracellular. MNXR20970_i (EC 4.2.1.59), no gene assigned.
- H(+) + NADPH + a 3-oxo-docosapentaenoyl [acp] <=> NADP(+) + 3R-hydroxy-docosapentaenoyl [acp] in the intracellular. MNXR62742_i (EC 1.1.1.100), encoded by MetaCyc_GHWU_218_MONOMER or MetaCyc_GHWU_1359_MONOMER or MetaCyc_GHWU_1548_MONOMER.
- H(+) + a cis,cis-delta7,25-3-oxo-C44:2-[acp] + NADPH <=> a cis,cis-delta7,25-3-hydroxyC44:2-[acp] + NADP(+) in the intracellular. MNXR64056_i (EC 1.1.1.100), encoded by MetaCyc_GHWU_218_MONOMER or MetaCyc_GHWU_1359_MONOMER or MetaCyc_GHWU_1548_MONOMER.
- H(+) + a cis-delta5-3-oxo-C24:1-[acp] + NADPH <=> a cis-delta5-3-hydroxyC24:1-[acp] + NADP(+) in the intracellular. MNXR64080_i (EC 1.1.1.100), encoded by MetaCyc_GHWU_218_MONOMER or MetaCyc_GHWU_1359_MONOMER or MetaCyc_GHWU_1548_MONOMER.
- H(+) + a 3-oxo-stearoyl-[acp] + NADPH <=> a (R)-3-hydroxystearoyl-[acp] + NADP(+) in the intracellular. MNXR23932_i (EC 1.1.1.100), encoded by MetaCyc_GHWU_218_MONOMER or MetaCyc_GHWU_1359_MONOMER or MetaCyc_GHWU_1548_MONOMER.
- a trans-octadec-2-enoyl-[acp] + H2O <=> a (R)-3-hydroxystearoyl-[acp] in the intracellular. MNXR23933_i (EC 4.2.1.59), no gene assigned.
- H(+) + a cis,cis-delta15,33-3-oxo-C52:2-[acp] + NADPH <=> a cis,cis-delta15,33-3-hydroxy C52:2-[acp] + NADP(+) in the intracellular. MNXR64017_i (EC 1.1.1.100), encoded by MetaCyc_GHWU_218_MONOMER or MetaCyc_GHWU_1359_MONOMER or MetaCyc_GHWU_1548_MONOMER.
- H(+) + a cis,cis-delta5,23-3-oxo-C42:2-[acp] + NADPH <=> a cis,cis-delta5,23-3-hydroxyC42:2-[acp] + NADP(+) in the intracellular. MNXR64024_i (EC 1.1.1.100), encoded by MetaCyc_GHWU_218_MONOMER or MetaCyc_GHWU_1359_MONOMER or MetaCyc_GHWU_1548_MONOMER.
- NADPH + a 3-oxo-behenoyl-[acp] <=> NADP(+) + a (R)-3-hydroxybehenoyl-[acp] in the intracellular. MNXR24442_i (EC 1.1.1.100), encoded by MetaCyc_GHWU_218_MONOMER or MetaCyc_GHWU_1359_MONOMER or MetaCyc_GHWU_1548_MONOMER.
- H(+) + NADPH + a 3-oxoacyl-[acp] <=> NADP(+) + a (3R)-3-hydroxyacyl-[acyl-carrier protein] in the intracellular. MNXR19616_i (EC 1.1.1.100), encoded by MetaCyc_GHWU_218_MONOMER or MetaCyc_GHWU_1359_MONOMER or MetaCyc_GHWU_1548_MONOMER.
- H2O + a trans-2-enoyl-[acyl-carrier protein] <=> a (3R)-3-hydroxyacyl-[acyl-carrier protein] in the intracellular. MNXR19611_i (EC 4.2.1.59), no gene assigned.
- H(+) + a 3-oxo-pimelyl-[acp] methyl ester + NADPH <=> a 3R-hydroxypimelyl-[acp] methyl ester + NADP(+) in the intracellular. MNXR21510_i (EC 1.1.1.100), no gene assigned.
- a 3R-hydroxypimelyl-[acp] methyl ester <=> an enoylpimelyl-[acp] methyl ester + H2O in the intracellular. MNXR21511_i (EC 4.2.1.59), no gene assigned.
- H(+) + a cis,cis-delta7,19-3-oxo-C38:2-[acp] + NADPH <=> a cis,cis-delta7,19-3-hydroxyC38:2-[acp] + NADP(+) in the intracellular. MNXR64040_i (EC 1.1.1.100), encoded by MetaCyc_GHWU_218_MONOMER or MetaCyc_GHWU_1359_MONOMER or MetaCyc_GHWU_1548_MONOMER.
- H(+) + a cis,cis-delta21,39-3-oxo-C58:2-[acp] + NADPH <=> a cis,cis-delta21,39-3-hydroxyC58:2-[acp] + NADP(+) in the intracellular. MNXR64074_i (EC 1.1.1.100), encoded by MetaCyc_GHWU_218_MONOMER or MetaCyc_GHWU_1359_MONOMER or MetaCyc_GHWU_1548_MONOMER.
- H(+) + a cis,cis-delta11,29-3-oxo-C48:2-[acp] + NADPH <=> a cis,cis-delta11,29-3-hydroxy C48:2-[acp] + NADP(+) in the intracellular. MNXR64085_i (EC 1.1.1.100), encoded by MetaCyc_GHWU_218_MONOMER or MetaCyc_GHWU_1359_MONOMER or MetaCyc_GHWU_1548_MONOMER.
- H(+) + a cis,cis-delta19,31-3-oxo-C50:2-[acp] + NADPH <=> a cis,cis-delta19,31-3-hydroxyC50:2-[acp] + NADP(+) in the intracellular. MNXR64091_i (EC 1.1.1.100), encoded by MetaCyc_GHWU_218_MONOMER or MetaCyc_GHWU_1359_MONOMER or MetaCyc_GHWU_1548_MONOMER.
- H(+) + a 3-oxo-cis-Δ7-tetradecenoyl-[acp] + NADPH <=> a 3R-hydroxy cis Δ7-tetradecenoyl-[acp] + NADP(+) in the intracellular. MNXR20965_i (EC 1.1.1.100), encoded by MetaCyc_GHWU_218_MONOMER or MetaCyc_GHWU_1359_MONOMER or MetaCyc_GHWU_1548_MONOMER.
- a 3R-hydroxy cis Δ7-tetradecenoyl-[acp] <=> a trans-Δ3-cis-Δ7-tetradecenoyl-[acp] + H2O in the intracellular. MNXR20966_i (EC 4.2.1.59), no gene assigned.
- H(+) + a 3-oxo-cis-vaccenoyl-[acp] + NADPH <=> a (R)-3-hydroxy-cis-vaccenoyl-[acp] + NADP(+) in the intracellular. MNXR23892_i (EC 1.1.1.100), no gene assigned.
- a (R)-3-hydroxy-cis-vaccenoyl-[acp] <=> a cis-vaccen-2-enoyl-[acp] + H2O in the intracellular. MNXR23893_i (EC 4.2.1.59), no gene assigned.
- H(+) + a cis,cis-delta13,25-3-oxo-C44:2-[acp] + NADPH <=> a cis,cis-delta13,25-3-hydroxyC44:2-[acp] + NADP(+) in the intracellular. MNXR64031_i (EC 1.1.1.100), encoded by MetaCyc_GHWU_218_MONOMER or MetaCyc_GHWU_1359_MONOMER or MetaCyc_GHWU_1548_MONOMER.
- H(+) + a cis-delta19-3-oxo-C38:1-[acp] + NADPH <=> a cis-delta19-3-hydroxyC38:1-[acp] + NADP(+) in the intracellular. MNXR64012_i (EC 1.1.1.100), no gene assigned.
- H(+) + a cis-delta21-3-oxo-C40:1-[acp] + NADPH <=> a cis-delta21-3-hydroxyC40:1-[acp] + NADP(+) in the intracellular. MNXR64043_i (EC 1.1.1.100), no gene assigned.
- H(+) + a cis-delta11-3-oxo-C30:1-[acp] + NADPH <=> a cis-delta11-3-hydroxyC30:1-[acp] + NADP(+) in the intracellular. MNXR64021_i (EC 1.1.1.100), no gene assigned.
- H(+) + a cis-delta9-3-oxo-C28:1-[acp] + NADPH <=> a cis-delta9-3-hydroxyC28:1-[acp] + NADP(+) in the intracellular. MNXR64035_i (EC 1.1.1.100), no gene assigned.
- H(+) + a cis,cis-delta17,29-3-oxo-C48:2-[acp] + NADPH <=> a cis,cis-delta17,29-3-hydroxyC48:2-[acp] + NADP(+) in the intracellular. MNXR64079_i (EC 1.1.1.100), encoded by MetaCyc_GHWU_218_MONOMER or MetaCyc_GHWU_1359_MONOMER or MetaCyc_GHWU_1548_MONOMER.
- H(+) + a 3-oxo-glutaryl-[acp] methyl ester + NADPH <=> a 3R-hydroxyglutaryl-[acp] methyl ester + NADP(+) in the intracellular. MNXR21506_i (EC 1.1.1.100), no gene assigned.
- a 3R-hydroxyglutaryl-[acp] methyl ester <=> an enoylglutaryl-[acp] methyl ester + H2O in the intracellular. MNXR21507_i (EC 4.2.1.59), no gene assigned.
- H(+) + a 3-oxo-petroslinoyl-[acp] + NADPH <=> a (R)-3-hydroxypetroselinoyl-[acp] + NADP(+) in the intracellular. MNXR23888_i (EC 1.1.1.100), no gene assigned.
- H(+) + a cis-delta13-3-oxo-C32:1-[acp] + NADPH <=> a cis-delta13-3-hydroxyC32:1-[acp] + NADP(+) in the intracellular. MNXR64039_i (EC 1.1.1.100), no gene assigned.
- H(+) + a cis-delta15-3-oxo-C34:1-[acp] + NADPH <=> a cis-delta15-3-hydroxyC34:1-[acp] + NADP(+) in the intracellular. MNXR64051_i (EC 1.1.1.100), no gene assigned.
- H(+) + a cis,cis-delta19,37-3-oxo-C56:2-[acp] + NADPH <=> a cis,cis-delta19,37-3-hydroxy-C56:2-[acp] + NADP(+) in the intracellular. MNXR64059_i (EC 1.1.1.100), encoded by MetaCyc_GHWU_218_MONOMER or MetaCyc_GHWU_1359_MONOMER or MetaCyc_GHWU_1548_MONOMER.
- H(+) + a cis,cis-delta15,27-3-oxo-C46:2-[acp] + NADPH <=> a cis,cis-delta15,27-3-hydroxyC46:2-[acp] + NADP(+) in the intracellular. MNXR64065_i (EC 1.1.1.100), encoded by MetaCyc_GHWU_218_MONOMER or MetaCyc_GHWU_1359_MONOMER or MetaCyc_GHWU_1548_MONOMER.
- H(+) + a cis,cis-delta9,27-3-oxo-C46:2-[acp] + NADPH <=> a cis,cis-delta9,27-3-hydroxyC46:2-[acp] + NADP(+) in the intracellular. MNXR64073_i (EC 1.1.1.100), encoded by MetaCyc_GHWU_218_MONOMER or MetaCyc_GHWU_1359_MONOMER or MetaCyc_GHWU_1548_MONOMER.
- H(+) + a cis-delta7-3-oxo-C26:1-[acp] + NADPH <=> a cis-delta7-3-hydroxyC26:1-[acp] + NADP(+) in the intracellular. MNXR64052_i (EC 1.1.1.100), no gene assigned.
- H(+) + NADPH + a 3-oxo-myristoyl-[acp] <=> NADP(+) + an (3R)-3-hydroxymyristoyl-[acp] in the intracellular. MNXR23878_i (EC 1.1.1.100), no gene assigned.
- H(+) + UDP-2,3-bis(3-hydroxytetradecanoyl)-D-glucosamine(2-) + holo-[acyl-carrier protein] <=> UDP-3-O-[(3R)-3-hydroxytetradecanoyl]-D-glucosamine(1-) + an (3R)-3-hydroxymyristoyl-[acp] in the intracellular. MNXR38093_i (EC 2.3.1.191), encoded by MetaCyc_GHWU_1433_MONOMER.
- H2O + a trans tetradec-2-enoyl-[acp] <=> an (3R)-3-hydroxymyristoyl-[acp] in the intracellular. MNXR23879_i (EC 4.2.1.59), encoded by MetaCyc_GHWU_223_MONOMER or MetaCyc_GHWU_1432_MONOMER.
- UDP-N-acetyl-alpha-D-glucosamine(2-) + an (3R)-3-hydroxymyristoyl-[acp] <=> UDP-3-O-[(3R)-3-hydroxytetradecanoyl]-N-acetyl-alpha-D-glucosamine + holo-[acyl-carrier protein] in the intracellular. MNXR38095_i (EC 2.3.1.129), encoded by MetaCyc_GHWU_1431_MONOMER.
- a cis-delta19-C38:1-[acp] + a malonyl-[acp] <=> a cis-delta21-3-oxo-C40:1-[acp] + CO(2) + holo-[acyl-carrier protein] in the intracellular. MNXR64018_i (EC 2.3.1.41), encoded by MetaCyc_GHWU_222_MONOMER or MetaCyc_GHWU_1357_MONOMER or MetaCyc_GHWU_1363_MONOMER.
- H2O + a palmitoyl-[acp] <=> H(+) + palmitate + holo-[acyl-carrier protein] in the intracellular. MNXR37887_i (EC 3.1.2.14), no gene assigned.
- a palmitoyl-[acp] + a malonyl-[acp] <=> a 3-oxo-stearoyl-[acp] + CO(2) + holo-[acyl-carrier protein] in the intracellular. RXN3O-1803, encoded by MetaCyc_GHWU_222_MONOMER or MetaCyc_GHWU_1357_MONOMER or MetaCyc_GHWU_1363_MONOMER.
- H(+) + a palmitoyl-[acp] + malonyl-CoA <=> a 3-oxo-stearoyl-[acp] + CoA + CO(2) in the intracellular. MNXR63788_i (EC 2.3.1.41), encoded by MetaCyc_GHWU_222_MONOMER or MetaCyc_GHWU_1357_MONOMER or MetaCyc_GHWU_1363_MONOMER.
- H(+) + pyruvate + a [pyruvate dehydrogenase E2 protein] N6-lipoyl-L-lysine <=> CO(2) + a [pyruvate dehydrogenase E2 protein] N6-S-acetyldihydrolipoyl-L-lysine in the intracellular. MNXR24112_i (EC 1.2.4.1), encoded by MetaCyc_GHWU_1394_MONOMER or MetaCyc_GHWU_1557_MONOMER or MetaCyc_GHWU_1558_MONOMER or MetaCyc_GHWU_1612_MONOMER or MetaCyc_GHWU_1613_MONOMER.
- Thiamine diphosphate + a [pyruvate dehydrogenase E2 protein] N6-S-acetyldihydrolipoyl-L-lysine <=> a [pyruvate dehydrogenase E2 protein] N6-lipoyl-L-lysine + 2-Hydroxyethyl-ThPP in the intracellular. MNXR62612_i, encoded by MetaCyc_GHWU_1394_MONOMER or MetaCyc_GHWU_1557_MONOMER or MetaCyc_GHWU_1558_MONOMER or MetaCyc_GHWU_1612_MONOMER or MetaCyc_GHWU_1613_MONOMER.
- H(+) + formate <=> CO(2) + H2 in the intracellular. R09094, encoded by MetaCyc_GHWU_586_MONOMER.
- 2 H(+) + L-2-amino-3-oxobutanoate <=> ammonioacetone + CO(2) in the intracellular. R03758 (EC 1.1.1.103), no gene assigned.
- CO(2) + zymosterone + NADPH <=> NADP(+) + 4-carboxyzymosterol in the intracellular. MNXR64138_i (EC 1.1.1.170), no gene assigned.
- H2O + NADP(+) + 4-carboxyzymosterol <=> dioxygen + NADPH + zymosterol intermediate 1b in the intracellular. MNXR56352_i, no gene assigned.
- 2 H2O + NADP(+) + zymosterol intermediate 1b <=> H(+) + dioxygen + NADPH + zymosterol intermediate 1a in the intracellular. MNXR56355_i, no gene assigned.
- H2O + NADP(+) + zymosterol intermediate 1a <=> H(+) + 4alpha-methylzymosterol + dioxygen + NADPH in the intracellular. MNXR56227_i, no gene assigned.
- 2 Fe(2+) + 2 dioxygen <=> 2 Fe(3+) + 2 superoxide in the intracellular. MNXR22215_i, no gene assigned.
- H(+) + Fe(2+) + hydrogen peroxide <=> Fe(3+) + H2O + hydroxyl in the intracellular. MNXR62621_i, no gene assigned.
- H(+) + 8-oxo-GTP <=> GTP + hydroxyl in the intracellular. MNXR62371_i, no gene assigned.
- H(+) + 8-oxo-dGTP <=> dGTP(3-) + hydroxyl in the intracellular. MNXR62372_i, no gene assigned.
- 2 H(+) + 2 superoxide <=> hydrogen peroxide + dioxygen in the intracellular. superoxide:superoxide oxidoreductase (EC 1.15.1.1), encoded by MetaCyc_GHWU_118_MONOMER or MetaCyc_GHWU_303_MONOMER.
- 2 H2O + 4 ferricytochrome c <=> 4 a reduced c-type cytochrome + dioxygen in the intracellular. MNXR61914_i (EC 1.9.3.1), encoded by MetaCyc_GHWU_845_MONOMER.
- a 7,8-dihydroxy-long-chain acyl-[acp]: + dioxygen + a reduced flavodoxin <=> 7-oxoheptanoyl-[acyl-carrier-protein]: + an n-alkanal + 2 H2O + an oxidized flavodoxin in the intracellular. RXN-13991, no gene assigned.
- acyl-[acyl-carrier protein] + 2 a reduced flavodoxin + 3 dioxygen <=> a pimelyl-[acp] + an n-alkanal + 2 an oxidized flavodoxin + 3 H2O + H(+) in the intracellular. RXN-13834, no gene assigned.
- a 7-hydroxy-long-chain acyl-[acp]: + a reduced flavodoxin + dioxygen <=> a 7,8-dihydroxy-long-chain acyl-[acp]: + an oxidized flavodoxin + H2O in the intracellular. RXN-13836, no gene assigned.
- H2O + dATP + an oxidized flavodoxin <=> ATP + a reduced flavodoxin in the intracellular. MNXR24365_i, no gene assigned.
- H2O + dCTP(3-) + an oxidized flavodoxin <=> a reduced flavodoxin + CTP(3-) in the intracellular. MNXR24363_i, no gene assigned.
- H2O + an oxidized flavodoxin + dUTP(3-) <=> UTP (3-) + a reduced flavodoxin in the intracellular. MNXR24364_i, no gene assigned.
- ATP + a tRNA precursor + 2 CTP(3-) <=> 3 diphosphate(3-) + a tRNA containing a 3' CCA end in the intracellular. MNXR24844_i (EC 2.7.7.72), encoded by MetaCyc_GHWU_123_MONOMER.
- H2O + 8-oxo-GTP <=> H(+) + diphosphate(3-) + 8-oxo-GMP in the intracellular. MNXR9934_i (EC 3.5.4.25, 3.6.1.-, 3.6.1.19, 3.6.1.55, 3.6.1.56), no gene assigned.
- diphosphate(3-) + (Z)-15-tetracosenoyl-CoA + AMP <=> CoA + ATP + nervonate in the intracellular. MNXR55353_i (EC 6.2.1.3), encoded by MetaCyc_GHWU_35_MONOMER or MetaCyc_GHWU_521_MONOMER.
- pristanate + CoA + ATP <=> pristanoyl-CoA + diphosphate(3-) + AMP in the intracellular. RXN66-484, encoded by MetaCyc_GHWU_35_MONOMER or MetaCyc_GHWU_521_MONOMER.
- phytenate: C20H37O2 + ATP + CoA <=> phytenoyl-CoA: C41H68N7O17P3S + AMP + diphosphate(3-) in the intracellular. RXN66-480, encoded by MetaCyc_GHWU_35_MONOMER or MetaCyc_GHWU_521_MONOMER.
- diphosphate(3-) + AMP + a straight chain 2,3,4-saturated fatty acyl CoA <=> CoA + ATP + a straight chain 2,3,4-saturated fatty acid in the intracellular. MNXR64149_i (EC 6.2.1.-), encoded by MetaCyc_GHWU_35_MONOMER or MetaCyc_GHWU_521_MONOMER.